One subsystem of Lactobacillus acidophilus DSM 9126 (Tjmoutinho/Lactobacillus), a genome-scale metabolic model of Lactobacillus acidophilus DSM 9126: 6 reactions and 5 genes.
The model file names no subsystems; reactions are grouped by the subsystem or pathway that their identifiers have in BiGG, VMH, KEGG or MetaCyc, so a group may be only a fragment of its pathway.

- L-Glutamate5-semialdehyde => H2O + H+ + 1-Pyrroline-5-carboxylate in the cytosol. L-glutamate 5-semialdehyde dehydratase (spontaneous), no gene assigned.
- H2O + NADP + gamma-glutamyl-gamma-butyraldehyde => NADPH + 2 H+ + gamma-Glutamyl-GABA in the cytosol. gamma-glutamyl-gamma aminobutyric acid dehydrogenase (EC 1.2.1.-), encoded by 1226676_._3_._peg_._479.
- H2O + L-Arginine => Ornithine + Urea in the cytosol. L-Arginine amidinohydrolase (EC 3.5.3.1), encoded by 1226676_._3_._peg_._1189 or 1226676_._3_._peg_._676.
- Ornithine + H+ => CO2 + Putrescine in the cytosol. L-ornithine carboxy-lyase (putrescine-forming) (EC 4.1.1.17), encoded by 1226676_._3_._peg_._608 or 1226676_._3_._peg_._473.
- H2O + NAD + 4-Aminobutanal => NADH + 2 H+ + GABA in the cytosol. 4-aminobutanal:NAD+ 1-oxidoreductase (EC 1.2.1.-, 1.2.1.19, 1.2.1.3), encoded by 1226676_._3_._peg_._479.
- H2O + NAD + gamma-glutamyl-gamma-butyraldehyde => NADH + 2 H+ + gamma-Glutamyl-GABA in the cytosol. rxn05126 (EC 1.2.1.-), encoded by 1226676_._3_._peg_._479.

Subsystem: Arginine and proline metabolism